Model Exported from COBRA Toolbox (emilpaulitz/PCM): genome-scale metabolic model of an organism or community that the file does not name
File ath.Yo_0.tmpVer.ecModel.yml in the GitHub repository emilpaulitz/PCM.

The model has 2857 reactions, 1678 metabolites and 460 genes. Metabolites by compartment: chloroplast 1391, chloroplastMembrane 101, plastoglobuli 96, cytosol 77, outerChloroplastEnvelopeMembrane 12, thylakoidLumen 1.

Subsystems (reactions, genes):
- Reactions with no subsystem: 671, 460
- lipid remodeling, cold stress: 306, 2
- SLIME pseudo reaction: 210, 0
- transport: 119, 8
- 2-Oxocarboxylic acid metabolism: 104, 37
- Carotenoid metabolism: 88, 12
- fatty acid synthesis: 77, 20
- porphyrin and chlorophyll metabolism: 59, 27
- Purine metabolism: 57, 17
- Cysteine and methionine metabolism: 52, 15
- export: 52, 0
- Calvin-Benson cycle: 52, 24
- Nucleotide metabolism: 51, 7
- Arginine and proline metabolism: 46, 18
- Phenylalanine, tyrosine and tryptophan biosynthesis: 45, 21
- Pyrimidine metabolism: 44, 15
- Starch and sucrose metabolism: 43, 22
- Alanine, aspartate and glutamate metabolism: 40, 16
- Metabolism of xenobiotics by cytochrome P450: 38, 4
- terpenoid backbone biosynthesis: 37, 15
- Glycine, serine and threonine metabolism: 37, 19
- Valine, leucine and isoleucine biosynthesis: 35, 11
- galactolipid synthesis, prokaryotic pathway: 35, 4
- MetaCyc:Calvin-Benson-Bassham cycle: 34, 19
- Water-water cycle: 31, 48
- Lightreactions: 30, 59
- MetaCyc:glycolysis I (from glucose 6-phosphate): 30, 18
- Glucosinolate biosynthesis: 29, 10
- Aminoacyl-tRNA biosynthesis: 29, 10
- MetaCyc:glycolysis II (from fructose 6-phosphate): 28, 17
- MetaCyc:gluconeogenesis I: 28, 14
- MetaCyc:phytyl diphosphate biosynthesis: 27, 9
- MetaCyc:glycolysis IV: 26, 16
- import: 25, 0
- Glycolysis / Gluconeogenesis: 25, 14
- Ubiquinone and other terpenoid-quinone biosynthesis: 25, 8
- Pyruvate metabolism: 24, 14
- Oxidative phosphate pentose cycle: 22, 10
- exchange: 21, 0
- Lysine biosynthesis: 21, 7
- MetaCyc:Rubisco shunt: 20, 15
- MetaCyc:sucrose biosynthesis I (from photosynthesis): 19, 9
- MetaCyc:L-arginine biosynthesis II (acetyl cycle): 18, 11
- Fructose and mannose metabolism: 18, 8
- galactolipid synthesis, eukaryotic pathway: 17, 3
- Pantothenate and CoA biosynthesis: 17, 5
- Galactose metabolism: 17, 3
- MetaCyc:L-tryptophan biosynthesis: 17, 13
- Valine, leucine and isoleucine degradation: 17, 1
- Histidine metabolism: 17, 9
- pseudo reaction: 16, 0
- starch degradation: 16, 9
- Riboflavin metabolism: 16, 5
- Shikimate Pathway: 16, 8
- photorespiration: 15, 8
- Nitrogen metabolism: 15, 6
- Pentose phosphate pathway: 14, 8
- starch synthesis: 14, 8
- MetaCyc:methylerythritol phosphate pathway II: 14, 8
- THF biosynthesis: 14, 8
- Tryptophan metabolism: 14, 12
- Strigol biosynthesis: 14, 4
- MetaCyc:L-phenylalanine biosynthesis II: 13, 6
- MetaCyc:L-lysine biosynthesis VI: 13, 8
- Butanoate metabolism: 13, 4
- MetaCyc:L-histidine biosynthesis: 13, 6
- Phylloquinone biosynthesis: 13, 0
- MetaCyc:starch biosynthesis: 12, 7
- MetaCyc:geranylgeranyl diphosphate biosynthesis: 12, 6
- MetaCyc:plaunotol biosynthesis: 12, 6
- MetaCyc:L-valine biosynthesis: 12, 4
- Vitamin B6 metabolism: 12, 6
- Selenocompound metabolism: 12, 8
- MetaCyc:methylerythritol phosphate pathway I: 11, 7
- Glyoxylate and dicarboxylate metabolism: 11, 4
- Nicotinate and nicotinamide metabolism: 11, 2
- MetaCyc:L-ornithine biosynthesis I: 11, 5
- MetaCyc:L-leucine biosynthesis: 11, 7
- MetaCyc:2-carboxy-1,4-naphthoquinol biosynthesis: 11, 2
- MetaCyc:D-galactose degradation I (Leloir pathway): 10, 2
- MetaCyc:sucrose biosynthesis II: 10, 3
- MetaCyc:sucrose degradation II (sucrose synthase): 10, 4
- Glutathione metabolism: 10, 6
- MetaCyc:L-citrulline biosynthesis: 10, 5
- MetaCyc:stachyose degradation: 10, 2
- Plastoquinone biosynthesis: 10, 6
- MetaCyc:L-serine biosynthesis I: 10, 5
- MetaCyc:tetrahydrofolate biosynthesis II: 10, 8
- MetaCyc:1,4-dihydroxy-2-naphthoate biosynthesis II (plants): 10, 2
- MetaCyc:vitamin E biosynthesis (tocopherols): 10, 5
- ABA precursors: 10, 3
- MetaCyc:5-aminoimidazole ribonucleotide biosynthesis I: 9, 6
- MetaCyc:polyisoprenoid biosynthesis: 9, 6
- Ascorbate and aldarate metabolism: 9, 2
- MetaCyc:chorismate biosynthesis from 3-dehydroquinate: 9, 4
- Pinene, camphor and geraniol degradation: 9, 9
- terpenoid backbone biosynthesis, MEP/DOXP pathway: 8, 4
- MetaCyc:inosine-5'-phosphate biosynthesis II: 8, 5
- glycerophospholipid metabolism: 8, 2
- Propanoate metabolism: 8, 4
- Porphyrin metabolism: 8, 6
- MetaCyc:L-tyrosine degradation I: 8, 4
- MetaCyc:pentose phosphate pathway (non-oxidative branch) I: 8, 4
- MetaCyc:L-phenylalanine biosynthesis III (cytosolic, plants): 8, 4
- MetaCyc:lysine degradation II: 8, 8
- MetaCyc:lysine degradation III: 8, 8
- Chlorocyclohexane and chlorobenzene degradation: 8, 6
- cytokinin biosynthesis: 8, 1
- IMP synthesis: 7, 7
- MetaCyc:jasmonic acid biosynthesis: 7, 7
- oxylipin metabolism: 7, 7
- MetaCyc:assimilatory sulfate reduction II: 7, 7
- sulfur assimilation: 7, 7
- MetaCyc:heme b biosynthesis I (aerobic): 7, 6
- pyruvate decarboxylation: 7, 5
- phosphatidylglycerol synthesis, chloroplast: 7, 7
- MetaCyc:flavin biosynthesis I (bacteria and plants): 7, 4
- Biosynthesis of various nucleotide sugars: 7, 1
- MetaCyc:TCA cycle II (plants and fungi): 7, 4
- MetaCyc:TCA cycle variation V (plant): 7, 4
- MetaCyc:UDP-N-acetyl-D-glucosamine biosynthesis II: 7, 1
- MetaCyc:L-phenylalanine degradation III: 7, 3
- MetaCyc:L-tyrosine biosynthesis II: 7, 3
- MetaCyc:urea cycle: 7, 5
- MetaCyc:4-aminobenzoate biosynthesis I: 7, 8
- MetaCyc:3-dehydroquinate biosynthesis I: 7, 4
- MetaCyc:pyrimidine deoxyribonucleotides de novo biosynthesis I: 7, 1
- MetaCyc:L-arginine biosynthesis I (via L-ornithine): 6, 5
- MetaCyc:3,8-divinyl-chlorophyllide a biosynthesis I (aerobic, light-dependent): 6, 6
- MetaCyc:alpha-linolenate metabolites biosynthesis: 6, 3
- MetaCyc:UDP-alpha-D-glucose biosynthesis: 6, 2
- MetaCyc:dTDP-beta-L-rhamnose biosynthesis: 6, 1
- MetaCyc:tetrapyrrole biosynthesis I (from glutamate): 6, 5
- MetaCyc:NAD de novo biosynthesis I: 6, 2
- MetaCyc:nitrogen remobilization from senescing leaves: 6, 4
- MetaCyc:pyrimidine ribonucleotides interconversion: 6, 2
- C5-Branched dibasic acid metabolism: 6, 3
- MetaCyc:D-galactose detoxification: 6, 1
- Thiamine metabolism: 6, 2
- Tyrosine metabolism: 6, 4
- MetaCyc:3-(4-hydroxyphenyl)pyruvate biosynthesis: 6, 3
- glycerolipid metabolism: 6, 3
- MetaCyc:L-isoleucine degradation I: 6, 1
- Inositol phosphate metabolism: 6, 2
- MetaCyc:purine deoxyribonucleosides salvage: 6, 3
- MetaCyc:L-citrulline degradation: 6, 3
- MetaCyc:methylglyoxal degradation I: 6, 3
- MetaCyc:methylglyoxal degradation VIII: 6, 3
- MetaCyc:neoxanthin biosynthesis: 6, 2
- Betalain biosynthesis: 6, 6
- MetaCyc:5-deoxystrigol biosynthesis: 6, 3
- MetaCyc:pentose phosphate pathway (oxidative branch) I: 5, 5
- MetaCyc:assimilatory sulfate reduction IV: 5, 5
- MetaCyc:trans, trans-farnesyl diphosphate biosynthesis: 5, 4
- MetaCyc:photorespiration I: 5, 6
- MetaCyc:photorespiration III: 5, 6
- MetaCyc:Inorganic Nitrogen Assimilation: 5, 4
- MetaCyc:adenosine ribonucleotides de novo biosynthesis: 5, 4
- MetaCyc:NAD(P)/NADPH interconversion: 5, 2
- diacylglycerol synthesis, chloroplast: 5, 1
- MetaCyc:glucose and glucose-1-phosphate degradation: 5, 1
- MetaCyc:gamma-glutamyl cycle (plant pathway): 5, 4
- MetaCyc:guanosine ribonucleotides de novo biosynthesis: 5, 1
- MetaCyc:glyoxylate cycle: 5, 2
- MetaCyc:L-homoserine biosynthesis: 5, 3
- MetaCyc:uracil degradation I (reductive): 5, 1
- MetaCyc:L-leucine degradation I: 5, 1
- MetaCyc:mevalonate pathway I (eukaryotes and bacteria): 5, 2
- MetaCyc:L-valine degradation I: 5, 1
- Salicylic acid biosynthesis: 5, 2
- MetaCyc:UDP-alpha-D-galacturonate biosynthesis II (from D-galacturonate): 5, 2
- MetaCyc:pyrimidine deoxyribonucleotides de novo biosynthesis II: 5, 1
- Phenylpropanoid biosynthesis: 5, 3
- MetaCyc:phylloquinol biosynthesis: 5, 2
- MetaCyc:rubber biosynthesis: 5, 5
- alpha-Linolenic acid metabolism: 5, 4
- MetaCyc:sulfate activation for sulfonation: 4, 4
- MetaCyc:UMP biosynthesis I: 4, 2
- MetaCyc:ornithine-citrulline shuttle: 4, 4
- lysine synthesis: 4, 4
- sulfolipid synthesis, prokaryotic pathway: 4, 4
- MetaCyc:ammonia assimilation cycle II: 4, 4
- MetaCyc:glutamate-glutamine shuttle: 4, 4
- Exchange and demand reactions: 4, 0
- MetaCyc:GDP-alpha-D-glucose biosynthesis: 4, 1
- MetaCyc:adenosine nucleotides degradation I: 4, 0
- MetaCyc:L-glutamine degradation I: 4, 4
- MetaCyc:NAD salvage (plants): 4, 0
- MetaCyc:NAD salvage pathway V (PNC V cycle): 4, 0
- MetaCyc:L-glutamate degradation IV: 4, 0
- MetaCyc:S-methyl-5-thio-alpha-D-ribose 1-phosphate degradation I: 4, 1
- MetaCyc:pyridoxal 5'-phosphate salvage I: 4, 2
- MetaCyc:pyridoxal 5'-phosphate salvage II (plants): 4, 2
- MetaCyc:malate-oxaloacetate shuttle II: 4, 2
- MetaCyc:L-aspartate biosynthesis: 4, 2
- MetaCyc:L-aspartate degradation I: 4, 2
- Cyanoamino acid metabolism: 4, 0
- Sulfur metabolism: 4, 2
- MetaCyc:L-Ndelta-acetylornithine biosynthesis: 4, 0
- MetaCyc:L-arginine degradation VI (arginase 2 pathway): 4, 0
- MetaCyc:L-proline biosynthesis III (from L-ornithine): 4, 0
- Fatty acid metabolism: 4, 2
- MetaCyc:salicylate biosynthesis I: 4, 2
- MetaCyc:salicylate biosynthesis II: 4, 2
- MetaCyc:pyrimidine deoxyribonucleotide phosphorylation: 4, 1
- MetaCyc:L-isoleucine biosynthesis I (from threonine): 4, 3
- MetaCyc:sucrose degradation III (sucrose invertase): 4, 2
- Biotin metabolism: 4, 0
- Phosphonate and phosphinate metabolism: 4, 3
- MetaCyc:zeaxanthin biosynthesis: 4, 2
- PRPP synthesis: 4, 4
- Redox cofactors: 3, 2
- sulfolipid synthesis, eukaryotic pathway: 3, 3
- MetaCyc:L-threonine biosynthesis: 3, 3
- MetaCyc:traumatin and (Z)-3-hexen-1-yl acetate biosynthesis: 3, 3
- pyrophosphate recycling: 3, 2
- MetaCyc:L-glutamate biosynthesis V: 3, 3
- MetaCyc:UTP and CTP de novo biosynthesis: 3, 2
- MetaCyc:gamma-glutamyl cycle: 3, 2
- MetaCyc:reactive oxygen species degradation: 3, 2
- MetaCyc:CMP phosphorylation: 3, 1
- MetaCyc:4-aminobutanoate degradation I: 3, 0
- MetaCyc:GDP-mannose biosynthesis: 3, 1
- MetaCyc:pseudouridine degradation: 3, 0
- MetaCyc:cyanide detoxification I: 3, 0
- MetaCyc:allantoin degradation to ureidoglycolate II (ammonia producing): 3, 0
- MetaCyc:detoxification of reactive carbonyls in chloroplasts: 3, 3
- MetaCyc:methylglyoxal degradation III: 3, 3
- MetaCyc:biotin biosynthesis from 8-amino-7-oxononanoate I: 3, 0
- MetaCyc:cyanate degradation: 3, 1
- MetaCyc:trans-zeatin biosynthesis: 3, 1
- MetaCyc:selenate reduction: 3, 3
- CDP-diacylglycerol synthesis, chloroplast: 2, 2
- lysophosphatidic acid synthesis, chloroplast: 2, 1
- MetaCyc:ammonia assimilation cycle I: 2, 2
- MetaCyc:L-methionine biosynthesis II: 2, 2
- phosphatidic acid synthesis, chloroplast: 2, 1
- NAD synthesis: 2, 1
- MetaCyc:nitric oxide biosynthesis I (plants): 2, 1
- MetaCyc:glutathione-peroxide redox reactions: 2, 2
- MetaCyc:S-adenosyl-L-methionine salvage II: 2, 1
- MetaCyc:L-alanine degradation II (to D-lactate): 2, 1
- MetaCyc:L-glutamate degradation I: 2, 1
- MetaCyc:superoxide radicals degradation: 2, 1
- Pentose and glucuronate interconversions: 2, 0
- MetaCyc:malate-oxaloacetate shuttle I: 2, 1
- MetaCyc:allantoin degradation to glyoxylate II: 2, 0
- MetaCyc:glutathione biosynthesis: 2, 2
- MetaCyc:L-serine biosynthesis II: 2, 0
- MetaCyc:L-arginine degradation I (arginase pathway): 2, 0
- MetaCyc:L-ornithine biosynthesis II: 2, 0
- MetaCyc:pyruvate fermentation to (S)-lactate: 2, 0
- MetaCyc:glycine biosynthesis: 2, 0
- MetaCyc:mannitol biosynthesis: 2, 0
- MetaCyc:glycerol degradation I: 2, 0
- MetaCyc:glutathione degradation: 2, 2
- MetaCyc:pyrimidine nucleobases salvage I: 2, 1
- MetaCyc:pyrimidine salvage pathway: 2, 1
- MetaCyc:photosynthesis light reactions I (plastocyanin): 2, 2
- MetaCyc:homocysteine and cysteine interconversion: 2, 1
- MetaCyc:ketogenesis: 2, 0
- Styrene degradation: 2, 0
- MetaCyc:UDP-alpha-D-galacturonate biosynthesis I (from UDP-D-glucuronate): 2, 0
- MetaCyc:S-methyl-5'-thioadenosine degradation I: 2, 0
- MetaCyc:UDP-beta-L-arabinose biosynthesis I (from UDP-alpha-D-xylose): 2, 0
- MetaCyc:beta-alanine biosynthesis II: 2, 0
- Steroid hormone biosynthesis: 2, 0
- MetaCyc:allantoin degradation to ureidoglycolate I (urea producing): 2, 0
- Sphingolipid metabolism: 2, 0
- Polyketide sugar unit biosynthesis: 2, 0
- MetaCyc:coenzyme A biosynthesis II (eukaryotic): 2, 0
- MetaCyc:gallate biosynthesis: 2, 1
- MetaCyc:L-proline biosynthesis I (from L-glutamate): 2, 0
- MetaCyc:L-proline degradation I: 2, 0
- MetaCyc:4-amino-2-methyl-5-diphosphomethylpyrimidine biosynthesis I: 2, 1
- MetaCyc:6-hydroxymethyl-dihydropterin diphosphate biosynthesis I: 2, 0
- MetaCyc:cyanide degradation: 2, 0
- MetaCyc:seleno-amino acid biosynthesis (plants): 2, 2
- MetaCyc:beta-carotene biosynthesis: 2, 0
- MetaCyc:D-sorbitol degradation I: 2, 1
- Steroid biosynthesis: 2, 0
- MetaCyc:violaxanthin, antheraxanthin and zeaxanthin interconversion: 2, 1
- MetaCyc:abscisic acid biosynthesis: 2, 1
- MetaCyc:alpha-carotene biosynthesis: 2, 1
- MetaCyc:ascorbate glutathione cycle: 2, 2
- MetaCyc:trans-lycopene biosynthesis II (oxygenic phototrophs and green sulfur bacteria): 2, 1
- MetaCyc:CO2 fixation into oxaloacetate (anaplerotic): 2, 1
- MetaCyc:vitamin E biosynthesis (tocotrienols): 2, 1
- MetaCyc:UDP-alpha-D-galactose biosynthesis: 2, 1
- UDP-galactose synthesis: 2, 1
- UMP synthesis: 1, 2
- MetaCyc:geranyl diphosphate biosynthesis: 1, 0
- THF recycling: 1, 0
- MetaCyc:L-glutamine biosynthesis I: 1, 1
- glutamine synthesis: 1, 1
- lipid remodeling, heat shock stress: 1, 0
- MetaCyc:NADP biosynthesis: 1, 1
- NADP synthesis: 1, 1
- MetaCyc:nitrate reduction II (assimilatory): 1, 1
- nitrate assimilation: 1, 1
- phosphatidylglycerophosphate synthesis, chloroplast: 1, 1
- MetaCyc:L-glutamate biosynthesis IV: 1, 1
- MetaCyc:urea degradation II: 1, 0
- MetaCyc:L-methionine degradation I (to L-homocysteine): 1, 0
- MetaCyc:glycine degradation: 1, 1
- MetaCyc:UDP-alpha-D-glucuronate biosynthesis (from UDP-glucose): 1, 0
- MetaCyc:UDP-beta-L-rhamnose biosynthesis: 1, 0
- MetaCyc:L-asparagine degradation I: 1, 0
- MetaCyc:L-asparagine biosynthesis I: 1, 0
- MetaCyc:4-aminobutanoate degradation IV: 1, 0
- MetaCyc:D-mannose degradation I: 1, 0
- MetaCyc:mannitol degradation II: 1, 0
- Aminobenzoate degradation: 1, 0
- MetaCyc:trehalose biosynthesis I: 1, 0
- MetaCyc:glycerol-3-phosphate shuttle: 1, 0
- MetaCyc:GDP-L-fucose biosynthesis I (from GDP-D-mannose): 1, 0
- MetaCyc:L-cysteine biosynthesis I: 1, 1
- MetaCyc:adenosine deoxyribonucleotides de novo biosynthesis I: 1, 1
- MetaCyc:phytate degradation I: 1, 1
- MetaCyc:D-myo-inositol (1,4,5)-trisphosphate degradation: 1, 1
- MetaCyc:myo-inositol biosynthesis: 1, 1
- MetaCyc:guanine and guanosine salvage III: 1, 0
- MetaCyc:UDP-alpha-D-xylose biosynthesis: 1, 0
- MetaCyc:phosphatidylethanolamine biosynthesis II: 1, 0
- MetaCyc:UDP-alpha-D-glucuronate biosynthesis (from myo-inositol): 1, 0
- MetaCyc:guanosine deoxyribonucleotides de novo biosynthesis I: 1, 1
- MetaCyc:pyrimidine ribonucleosides salvage I: 1, 0
- MetaCyc:pyrimidine ribonucleosides salvage II: 1, 0
- Diterpenoid biosynthesis: 1, 1
- MetaCyc:ent-kaurene biosynthesis I: 1, 1
- MetaCyc:pyrimidine deoxyribonucleotides dephosphorylation: 1, 0
- MetaCyc:cinnamate esters biosynthesis: 1, 0
- MetaCyc:phosphopantothenate biosynthesis I: 1, 0
- MetaCyc:pyrimidine deoxyribonucleosides salvage: 1, 0
- MetaCyc:plastoquinol-9 biosynthesis I: 1, 1
- MetaCyc:coniferin metabolism: 1, 0
- MetaCyc:siroheme biosynthesis: 1, 1
- MetaCyc:serotonin and melatonin biosynthesis II: 1, 1
- MetaCyc:sphingolipid biosynthesis (plants): 1, 0
- MetaCyc:tetrahydrofolate biosynthesis I: 1, 0
- MetaCyc:indole-3-acetate biosynthesis II: 1, 0
- MetaCyc:GDP-L-fucose biosynthesis II (from L-fucose): 1, 0
- MetaCyc:L-arginine degradation X (arginine monooxygenase pathway): 1, 0
- MetaCyc:phytochromobilin biosynthesis: 1, 1
- Degradation of aromatic compounds: 1, 0
- MetaCyc:salidroside biosynthesis: 1, 1
- Lipopolysaccharide biosynthesis: 1, 0
- MetaCyc:glycine betaine biosynthesis III (plants): 1, 1
- Anthocyanin biosynthesis: 1, 0
- MetaCyc:anthocyanidin modification (Arabidopsis): 1, 0
- MetaCyc:lutein biosynthesis: 1, 0
- MetaCyc:1D-myo-inositol hexakisphosphate biosynthesis III (Spirodela polyrrhiza): 1, 0
- MetaCyc:heme a biosynthesis: 1, 0
- MetaCyc:VTC2 cycle: 1, 0
- MetaCyc:octaprenyl diphosphate biosynthesis: 1, 0
- Sesquiterpenoid and triterpenoid biosynthesis: 1, 0
- Flavonoid biosynthesis: 1, 0
- MetaCyc:fructose 2,6-bisphosphate biosynthesis: 1, 0
- ADN salvage: 1, 1
- MetaCyc:sulfoquinovosyl diacylglycerol biosynthesis: 1, 1

Biomass reaction BiomassRxn (biomass): 5 H2O, water + 10 Adenosine 5-triphosphate + 6 Nicotinamide adenine dinucleotide phosphate - reduced + 2.5 O2, oxygen + Glucose + 5 H+, proton + Lipid + Nicotinamide adenine dinucleotide + Secondary metabolites and precursors prod. in chloroplast + Pigments + Proteins + Starch, X+5 glucose units => 5 Nicotinamide adenine dinucleotide phosphate + 10 Adenosine 5-diphosphate + 10 Orthophosphate

Biomass reaction PigmentPool (biomass): 0.1305 beta-Carotene + [PR010401] Chlorophyll_a + 0.3212 [PR010401] Chlorophyll_b + 0.0112 Zeaxanthin + 0.0112 Antheraxanthin + 0.1497 Lutein + 0.0596 neoxanthin + 0.0112 Violaxanthin => Pigments